BO (cumbof/muODE): CMP phosphorylation
Organism: an organism or community that the file does not name
15 reactions and 3 genes.

reaction | equation | compartment | EC | gene rule | PMID
rxn00107_c0: ATP:2'-deoxy-5-hydroxymethylcytidine-5'-diphosphate phosphotransferase | ATP + 2'-Deoxy-5-hydroxymethylcytidine-5'-diphosphate <-> ADP + 2'-Deoxy-5-hydroxymethylcytidine-5'-triphosphate | cytosol | 2.7.4.6 | CP012938_1_3969 | -
rxn00117_c0: ATP:UDP phosphotransferase | ATP + UDP <-> ADP + UTP | cytosol | 2.7.4.6 | CP012938_1_3969 | -
rxn00119_c0: ATP:UMP phosphotransferase | H+ + ATP + UMP <-> ADP + UDP | cytosol | 2.7.4.22, 2.7.4.14 | CP012938_1_2062 or CP012938_1_2269 | -
rxn00237_c0: ATP:GDP phosphotransferase | ATP + GDP <-> ADP + GTP | cytosol | 2.7.4.6 | CP012938_1_3969 | -
rxn00238_c0: ATP:nucleoside-diphosphate phosphotransferase | ATP + NDP <-> ADP + NTP | cytosol | 2.7.4.6 | CP012938_1_3969 | -
rxn00364_c0: ATP:CMP phosphotransferase | H+ + ATP + CMP -> ADP + CDP | cytosol | 2.7.4.22, 2.7.4.14 | CP012938_1_2062 or CP012938_1_2269 | -
rxn00409_c0: ATP:CDP phosphotransferase | ATP + CDP <-> ADP + CTP | cytosol | 2.7.4.6 | CP012938_1_3969 | -
rxn00515_c0: ATP:IDP phosphotransferase | ATP + IDP <-> ADP + ITP | cytosol | 2.7.4.6 | CP012938_1_3969 | -
rxn00839_c0: ATP:dADP phosphotransferase | ATP + dADP <-> ADP + dATP | cytosol | 2.7.4.6 | CP012938_1_3969 | -
rxn01219_c0: ATP:dCMP phosphotransferase | H+ + ATP + dCMP <-> ADP + dCDP | cytosol | 2.7.4.22, 2.7.4.14 | CP012938_1_2062 or CP012938_1_2269 | -
rxn01673_c0: ATP:dCDP phosphotransferase | ATP + dCDP <-> ADP + dCTP | cytosol | 2.7.4.6 | CP012938_1_3969 | -
rxn01353_c0: ATP:dGDP phosphotransferase | ATP + dGDP <-> ADP + dGTP | cytosol | 2.7.4.6 | CP012938_1_3969 | -
rxn01512_c0: ATP:dTDP phosphotransferase | ATP + dTDP <-> ADP + TTP | cytosol | 2.7.4.6 | CP012938_1_3969 | -
rxn01678_c0: ATP:dUDP phosphotransferase | ATP + dUDP <-> ADP + dUTP | cytosol | 2.7.4.6 | CP012938_1_3969 | -
rxn02517_c0: ATP:dIDP phosphotransferase | ATP + dIDP <-> ADP + dITP | cytosol | 2.7.4.6 | CP012938_1_3969 | -